Tepidimicrobiaceae_MAG_08_testmultiplegenomes (TheMEMOLab/SalmonMicrobialGenomeAtlas_SMGA): genome-scale metabolic model of an organism or community that the file does not name
File Tepidimicrobiaceae_MAG_08_testmultiplegenomes.mat in the GitHub repository TheMEMOLab/SalmonMicrobialGenomeAtlas_SMGA.

The model has 804 reactions, 780 metabolites and 474 genes. Metabolites by compartment: cytosol 681, extracellular space 99.
The model file names no subsystems; reactions are grouped by the subsystem or pathway that their identifiers have in BiGG, VMH, KEGG or MetaCyc, so a group may be only a fragment of its pathway.

Subsystems (reactions, genes):
- Reactions with no subsystem: 162, 180
- Transport: 110, 69
- Exchange/demand reaction: 98, 0
- Purine metabolism: 55, 33
- Pyrimidine metabolism: 53, 23
- Fatty acid biosynthesis: 33, 9
- Porphyrin and chlorophyll metabolism: 16, 6
- Glycine, serine and threonine metabolism: 16, 18
- Lipopolysaccharide biosynthesis: 16, 2
- Nicotinate and nicotinamide metabolism: 13, 11
- Ubiquinone and other terpenoid-quinone biosynthesis: 13, 4
- Glycolysis / Gluconeogenesis: 11, 11
- Arginine and proline metabolism: 11, 16
- Terpenoid backbone biosynthesis: 10, 7
- Pantothenate and CoA biosynthesis: 9, 4
- Alanine, aspartate and glutamate metabolism: 9, 12
- Cysteine and methionine metabolism: 9, 13
- One carbon pool by folate: 9, 8
- Phenylalanine, tyrosine and tryptophan biosynthesis: 9, 8
- Amino sugar and nucleotide sugar metabolism: 8, 8
- Lysine biosynthesis: 8, 9
- Pentose phosphate pathway: 8, 8
- Thiamine metabolism: 7, 4
- Peptidoglycan biosynthesis: 7, 6
- Valine, leucine and isoleucine degradation: 6, 4
- Streptomycin biosynthesis: 5, 2
- Histidine metabolism: 5, 6
- biotin biosynthesis I: 5, 3
- Nitrogen metabolism: 4, 2
- Methane metabolism: 4, 3
- Exchange and demand reactions: 3, 0
- D-Glutamine and D-glutamate metabolism: 3, 3
- Fructose and mannose metabolism: 3, 3
- Folate biosynthesis: 3, 3
- Riboflavin metabolism: 2, 1
- Vitamin B6 metabolism: 2, 1
- Pyruvate metabolism: 2, 2
- Galactose metabolism: 2, 3
- Citrate cycle (TCA cycle): 2, 12
- D-Alanine metabolism: 2, 5
- Glutathione metabolism: 2, 7
- Glycerophospholipid metabolism: 2, 1
- Propanoate metabolism: 2, 2
- Carbon fixation in photosynthetic organisms: 2, 3
- Biotin metabolism: 2, 1
- Sulfur metabolism: 2, 2
- Lipoic acid metabolism: 2, 1
- superpathway of chorismate metabolism: 2, 0
- Lipid A-core biosynthesis (E. coli K-12): 2, 0
- molybdenum cofactor biosynthesis: 2, 2
- (aminomethyl)phosphonate degradation: 1, 0
- iron reduction and absorption: 1, 0
- pyruvate fermentation to acetate and lactate I: 1, 1
- superoxide radicals degradation: 1, 1
- Pentose and glucuronate interconversions: 1, 2
- Taurine and hypotaurine metabolism: 1, 1
- Phenylalanine metabolism: 1, 3
- glycerol degradation V: 1, 1
- Valine, leucine and isoleucine biosynthesis: 1, 0
- sedoheptulose bisphosphate bypass: 1, 1
- L-lysine biosynthesis I: 1, 1
- Butanoate metabolism: 1, 1
- Selenocompound metabolism: 1, 1
- Cyanoamino acid metabolism: 1, 1
- Lysine degradation: 1, 0
- Tryptophan metabolism: 1, 0
- rubber biosynthesis: 1, 1
- poly(ribitol phosphate) wall teichoic acid biosynthesis I (B. subtilis): 1, 1
- ophiobolin F biosynthesis: 1, 1
- S-adenosyl-L-methionine cycle I: 1, 1
- 9-decynoate biosynthesis: 1, 2
- enterobacterial common antigen biosynthesis: 1, 2
- muropeptide degradation: 1, 1
- ATP biosynthesis: 1, 6
- S-methyl-5'-thioadenosine degradation III: 1, 2
- thiamine diphosphate biosynthesis I (E. coli): 1, 1
- L-lysine degradation VII: 1, 0
- cytidylyl molybdenum cofactor biosynthesis: 1, 1
- UDP-N-acetyl-beta-L-fucosamine biosynthesis: 1, 1
- methylerythritol phosphate pathway I: 1, 1
- methanogenesis from H2 and CO2: 1, 1

Biomass reaction GramNegativeBiomass auto biomass: 40.1102 ATP + 35.5403 H2O + 0.00280616 Nicotinamide adenine dinucleotide + 0.00280616 Fe2+ + 0.00280616 Iron (Fe3+) + 0.00280616 Nicotinamide adenine dinucleotide phosphate + 0.00280616 Coenzyme A + 0.0908319 UTP + 0.00280616 FMN + 0.00280616 Flavin adenine dinucleotide oxidized + 0.00280616 Pyridoxal 5'-phosphate + 0.127801 L-Methionine + 0.00280616 S-Adenosyl-L-methionine + 0.179456 L-Serine + 0.219088 L-Glutamate + 0.219088 L-Glutamine + 0.427934 L-Alanine + 0.135407 GTP + 0.200831 L-Aspartate + 0.50987 Glycine + 0.00280616 UDP-N-acetyl-D-glucosamine + 0.285438 L-Lysine + 0.200831 L-Asparagine + 0.00280616 Reduced glutathione + 0.0841036 CTP + 0.00280616 Riboflavin + 0.246697 L-Arginine + 0.00280616 Thiamine diphosphate + 0.184355 L-Proline + 0.154519 L-Phenylalanine + 0.120677 L-Tyrosine + 0.211073 L-Threonine + 0.0761465 L-Cysteine + 0.00280616 5,6,7,8-Tetrahydrofolate + 0.00280616 10-Formyltetrahydrofolate + 0.00280616 5-Methyltetrahydrofolate + 0.00280616 Biotin + 0.375389 L-Leucine + 0.0211187 DATP + 0.00280616 Putrescine + 0.0792636 L-Histidine + 0.352233 L-Valine + 0.00280616 Adenosylcobalamin + 0.0109279 DGTP + 0.00280616 Spermidine + 0.0211187 DTTP + 0.241799 L-Isoleucine + 0.0109279 DCTP + 0.00280616 Siroheme + 0.0250106 Undecaprenyl diphosphate + 0.00280616 Protoheme + 0.00280616 Manganese + 0.00280616 Zinc + 0.00280616 Potassium + 0.00280616 ACP + 0.00280616 Calcium + 0.00280616 Copper + 0.00280616 Sulfate + 0.0472019 L-Tryptophan + 0.0311453 Phosphatidylglycerol (dioctadecanoyl, n-C18:0) + 0.0311453 Cardiolipin (tetraoctadecanoyl, n-C18:0) + 0.00280616 Chloride + 0.00280616 Co2+ + 0.00280616 2-Demethylmenaquinone 8 + 0.0250106 Core oligosaccharide lipid A + 0.00280616 Ubiquinone-8 + 0.00280616 Menaquinone 8 + 0.00280616 Magnesium + 0.0311453 Phosphatidylethanolamine (dioctadecanoyl, n-C18:0) + 0.0250106 PGP + proteinsynth + dnarep + rnatrans => 40 H+ + 40 ADP + 39.9972 Phosphate + Biomass: total + 0.484611 Diphosphate + 0.00280616 5,6-Dimethylbenzimidazole + 0.00280616 Cobinamide + 0.00280616 Apoprotein + 0.0250106 PGPm1